One subsystem of KBase model GCF_000565215.1, a genome-scale metabolic model of Spiroplasma sabaudiense Ar-1343: 5 reactions.
The model file names no subsystems; reactions are grouped by the subsystem or pathway that their identifiers have in BiGG, VMH, KEGG or MetaCyc, so a group may be only a fragment of its pathway.

1. L-Alanine:NAD+ oxidoreductase (deaminating), EC 1.4.1.1
   NADH + NH3 + Pyruvate + H+ -> H2O + NAD + L-Alanine  (cytosol)

2. L-aspartate 4-carboxy-lyase (L-alanine-forming), EC 4.1.1.12
   CO2 + L-Alanine -> L-Aspartate + H+  (cytosol)

3. L-Alanine:glyoxylate aminotransferase, EC 2.6.1.44
   Pyruvate + Glycine -> L-Alanine + Glyoxalate  (cytosol)

4. L-Glutamate:NAD+ oxidoreductase (deaminating), EC 1.4.1.2, 1.4.1.3, 1.4.1.4
   NADH + NH3 + 2-Oxoglutarate + H+ -> H2O + NAD + L-Glutamate  (cytosol)

5. (S)-1-pyrroline-5-carboxylate:NAD+ oxidoreductase, EC 1.5.1.12
   NADH + L-Glutamate + H+ -> 2 H2O + NAD + 1-Pyrroline-5-carboxylate  (cytosol)

Subsystem: Alanine, aspartate and glutamate metabolism